A KEGG organism pathway
Organism: Conexivisphaera calida (Prokaryotes > Archaea > Nitrososphaerota > Conexivisphaera)
Derived from the reference map by orthology, which does not show that the pathway is active here.

Reactions:
* 3'-Phosphoadenylyl sulfate => Sulfite. Thioredoxin + 3'-Phosphoadenylyl sulfate <=> Thioredoxin disulfide + Sulfite + Adenosine 3',5'-bisphosphate (R02021, EC 1.8.4.8). Catalysed by phosphoadenosine phosphosulfate reductase: NAS2_1304.
* Sulfur => Hydrogen sulfide. Sulfur + Reduced acceptor <=> Hydrogen sulfide + Acceptor (R03533). Catalysed by sulfur reductase molybdopterin subunit: NAS2_1542; sulfur reductase FeS subunit: NAS2_1541; sulfur reductase membrane anchor: NAS2_1540.
* Links Hydrogen sulfide and Sulfur. Hydrogen sulfide + NAD+ <=> Sulfur + NADH + H+ (R10419, EC 1.8.1.18). Catalysed by CoA-dependent NAD(P)H sulfur oxidoreductase: NAS2_0463.
* Links Hydrogen sulfide and Sulfur. Hydrogen sulfide + NADP+ <=> Sulfur + NADPH + H+ (R10438, EC 1.8.1.18). Catalysed by CoA-dependent NAD(P)H sulfur oxidoreductase: NAS2_0463.
* Links Tetrathionate and Thiosulfate. Tetrathionate + 2 e- <=> 2 Thiosulfate (R10150). Catalysed by tetrathionate reductase subunit B: NAS2_0980.

Other genes on the map:
* NAS2_1287: Terminal quinol oxidase, subunit II [K16936; EC 1.8.5.2]
* NAS2_1288: Terminal quinol oxidase, subunit I [K16937; EC 1.8.5.2]

The pathway described above: Sulfur cycle - Conexivisphaera calida
KEGG pathway ccai01320
Class: Pathway map

Sulfur is one of the six most common chemical elements CHNOPS that constitute living organisms. This map shows a biogeochemical cycle of sulfur compounds and how different microorganisms are responsible for chemical transformations under different environments including atmospheric, hydrospheric and lithospheric environments. Details of chemical reactions and responsible enzymes are shown in map00920 for Sulfur metabolism. Here chemical transformations are represented by KEGG modules, including sulfur reduction from elemental sulfur to hydrogen sulfide by sulfur-reducing bacteria and archaea, sulfide oxidation from hydrogen sulfide to elemental sulfur by sulfur-oxidizing phototrophs, sulfur oxidataion from thiosulfate to sulfate by sulfur-oxidizing chemotrophs, dissimilatory sulfate reduction by sulfate-reducing bacteria and archaea, and assimilatory sulfate reduction by both prokaryotes and eukaryotes excluding animals.

Modules complete in this genome:
* Sulfur reduction, sulfur => sulfide (M00986)
